# D-Amino acid metabolism - Novosphingobium sp. THN1
KEGG pathway not00470
Organism: Novosphingobium sp. THN1 (Prokaryotes > Bacteria > Alphaproteobacteria > Novosphingobium)
The steps and any description are KEGG's general ones. This genome's genes are matched to them by orthology.
Only part of this genome's gene assignments is listed here.
Class: Metabolism > Metabolism of other amino acids

Reactions
  2,5-Dioxopentanoate => 2-Oxoglutarate. 2,5-Dioxopentanoate + NADP+ + H2O <=> 2-Oxoglutarate + NADPH + H+ (R00264, EC 1.2.1.26). Catalysed by 2,5-dioxopentanoate dehydrogenase: C7W88_19925.
  D-Arginine => 5-Guanidino-2-oxopentanoate. D-Arginine + Acceptor + H2O <=> 5-Guanidino-2-oxopentanoate + Ammonia + Reduced acceptor (R11018, EC 1.4.99.6). Catalysed by D-arginine dehydrogenase: C7W88_15945.
  L-Alanine <=> D-Alanine (R00401, EC 5.1.1.1). Catalysed by alanine racemase: alr (C7W88_13245).
  D-Alanine => D-Alanyl-D-alanine. ATP + 2 D-Alanine <=> ADP + Orthophosphate + D-Alanyl-D-alanine (R01150, EC 6.3.2.4). Catalysed by D-alanine-D-alanine ligase: C7W88_09810.
  L-Aspartate <=> D-Aspartate (R00491, EC 5.1.1.13). Catalysed by aspartate racemase: C7W88_12080.
  D-Glutamate => UDP-N-acetylmuramoyl-L-alanyl-D-glutamate. ATP + UDP-N-acetylmuramoyl-L-alanine + D-Glutamate <=> ADP + Orthophosphate + UDP-N-acetylmuramoyl-L-alanyl-D-glutamate (R02783, EC 6.3.2.9). Catalysed by UDP-N-acetylmuramoylalanine--D-glutamate ligase: murD (C7W88_09785).
  N-Acetyl-D-glutamate <=> N-Acetyl-L-glutamate (R13097, EC 5.1.1.25). Catalysed by L-Ala-D/L-Glu epimerase / N-acetyl-D-glutamate racemase: C7W88_16580.
  L-Glutamate <=> D-Glutamate (R00260, EC 5.1.1.3). Catalysed by glutamate racemase: C7W88_11800.
  D-Phenylalanine => Phenylpyruvate. D-Phenylalanine + H2O + Quinone <=> Phenylpyruvate + Ammonia + Hydroquinone (R01374, EC 1.4.5.1). Catalysed by D-amino-acid dehydrogenase: C7W88_15995.
  meso-2,6-Diaminoheptanedioate => L-Lysine. meso-2,6-Diaminoheptanedioate <=> L-Lysine + CO2 (R00451, EC 4.1.1.20). Catalysed by diaminopimelate decarboxylase: lysA (C7W88_03335), C7W88_14665.
